CoA synthesis in Burkholderia cepacia GG4
Subsystem of AGORA2 Burkholderia cepacia GG4, a genome-scale metabolic model of Burkholderia cepacia GG4, version 2.01. It holds 12 reactions and 15 genes.

1. acyl-carrier protein synthase (ACPS1), EC 2.7.8.7
   apoprotein + Coenzyme A → acyl carrier protein + proton + adenosine 3,5-bismonophosphate(4-)  (cytosol)
   Genes: g.23290.CDS.2326

2. ATP:Pantothenate 4-Phosphotransferase (r0578), EC 2.7.1.33
   ATP + pantetheine ⇌ ADP + proton + Pantetheine 4-phosphate  (cytosol)
   Genes: 1009846.3.562_9.peg

3. Phosphopantetheine Adenylyltransferase (Ec 2.7.7.3) (PTPAT)
   ATP + proton + Pantetheine 4-phosphate → Dephospho-CoA + Diphosphate  (cytosol)
   Genes: 1009846.3.668_15.peg

4. Dephospho Coenzyme A Kinase (DPCOAK), EC 2.7.1.24
   ATP + Dephospho-CoA → ADP + Coenzyme A + proton  (cytosol)
   Genes: 1009846.3.3079_12.peg

5. 2 dehydropantoate formaldehyde lyase 3 methyl 2 oxobutanoate forming (2DHPL)
   2-Dehydropantoate ⇌ 3-methyl-2-oxobutanoate + formaldehyde  (cytosol)
   Genes: g.23290.CDS.3550

6. 3-methyl-2-oxobutanoate hydroxymethyltransferase (MOHMT), EC 2.1.2.11
   3-methyl-2-oxobutanoate + Water + 5,10-Methylenetetrahydrofolate → 2-Dehydropantoate + 5,6,7,8-Tetrahydrofolate  (cytosol)
   Genes: 1009846.3.2888.peg or 1009846.3.5455.peg

7. 2-dehydropantoate 2-reductase (DPR), EC 1.1.1.169
   2-Dehydropantoate + proton + Nicotinamide adenine dinucleotide phosphate - reduced → Nicotinamide adenine dinucleotide phosphate + (R)-Pantoate  (cytosol)
   Genes: 1009846.3.1568.peg or 1009846.3.3789.peg or 1009846.3.4840.peg or 1009846.3.896.peg or 1009846.3.942.peg

8. pantothenate synthase (PANTS), EC 6.3.2.1
   beta-alanine + ATP + (R)-Pantoate → AMP + proton + (R)-Pantothenate + Diphosphate  (cytosol)
   Genes: 1009846.3.1044.peg

9. Pantothenate Kinase (PNTK), EC 2.7.1.33
   ATP + (R)-Pantothenate → D-4-Phosphopantothenate + ADP + proton  (cytosol)
   Genes: 1009846.3.562_9.peg

10. Phosphopantothenate-Cysteine Ligase (PPNCL3), EC 6.3.2.-, 6.3.2.5
   D-4-Phosphopantothenate + ATP + L-cysteine → N-((R)-4-Phosphopantothenoyl)-L-cysteine + AMP + proton + Diphosphate  (cytosol)
   Genes: 1009846.3.peg.969

11. Phosphopantothenoylcysteine Decarboxylase (PPCDC), EC 4.1.1.36
   N-((R)-4-Phosphopantothenoyl)-L-cysteine + proton → Carbon dioxide + Pantetheine 4-phosphate  (cytosol)
   Genes: 1009846.3.969.peg

12. (R)-4-Phosphopantothenate:L-Cysteine Ligase Ec:6.3.2.5 (r0671)
   D-4-Phosphopantothenate + CTP + L-cysteine → N-((R)-4-Phosphopantothenoyl)-L-cysteine + CMP + proton + Diphosphate  (cytosol)
   Genes: 1009846.3.969.peg